Purine catabolism in Salmonella enterica subsp enterica serovar Gallinarum str 9
Subsystem of AGORA2 Salmonella enterica subsp enterica serovar Gallinarum str 9, a genome-scale metabolic model of Salmonella enterica subsp enterica serovar Gallinarum str 9, version 2.01. It holds 13 reactions and 13 genes.

1. 5aizc decarboxylase (5AIZCDC), EC 4.1.1.21
   5-amino-1-(5-phospho-D-ribosyl)imidazole-4-carboxylate + H+ -> 5-amino-1-(5-phospho-D-ribosyl)imidazole + CO2  (cytosol)
   Genes: (SG9_RS09915 and SG9_RS09910) or SG9_RS09910 or SG9_RS09915
   MetaNetX MNXR81638

2. Adenosine Deaminase (ADA), EC 3.5.4.4
   Adenosine + H2O + H+ -> Inosine + Ammonium  (cytosol)
   Genes: SG9_RS14895
   Rhea 24411; KEGG R01560; MetaNetX MNXR95432

3. Purine-Nucleoside Phosphorylase (Inosine) (PUNP5), EC 2.4.2.1, 2.4.2.15
   Inosine + phosphate <-> Hypoxanthine + alpha-D-Ribose 1-phosphate  (cytosol)
   Genes: SG9_RS27565 or SG9_RS18475
   Rhea 27649; KEGG R01863; MetaNetX MNXR103347

4. Purine-Nucleoside Phosphorylase (Deoxyinosine) (PUNP6), EC 2.4.2.1, 2.4.2.4
   Deoxyinosine + phosphate <-> 2-Deoxy-D-ribose 1-phosphate + Hypoxanthine  (cytosol)
   Genes: SG9_RS27565 or SG9_RS18475
   Rhea 27753; KEGG R02748; MetaNetX MNXR103348

5. Purine-Nucleoside Phosphorylase (Deoxyadenosine) (PUNP2), EC 2.4.2.1
   2-deoxyadenosine + phosphate <-> 2-Deoxy-D-ribose 1-phosphate + Adenine  (cytosol)
   Genes: SG9_RS27565 or SG9_RS18475
   Rhea 27745; KEGG R02557; MetaNetX MNXR103344

6. Purine-Nucleoside Phosphorylase (Deoxyguanosine) (PUNP4), EC 2.4.2.1, 2.4.2.4
   Deoxyguanosine + phosphate <-> 2-Deoxy-D-ribose 1-phosphate + Guanine  (cytosol)
   Genes: SG9_RS27565 or SG9_RS18475
   Rhea 27741; KEGG R01969; MetaNetX MNXR103346

7. Purine-Nucleoside Phosphorylase (Guanosine) (PUNP3), EC 2.4.2.1, 2.4.2.15
   Guanosine + phosphate <-> Guanine + alpha-D-Ribose 1-phosphate  (cytosol)
   Genes: SG9_RS27565 or SG9_RS18475
   Rhea 13236; KEGG R02147; MetaNetX MNXR103345

8. adenosine hydrolase (ADNUC), EC 3.2.2.8
   Adenosine + H2O -> Adenine + D-ribose  (cytosol)
   Genes: SG9_RS07710
   MetaNetX MNXR68287

9. allantoinase (ALLTN), EC 3.5.2.5
   Allantoin + H2O -> allantoate + H+  (cytosol)
   Genes: SG9_RS09865
   MetaNetX MNXR81659

10. 5-Nucleotidase (IMP) (NTD11), EC 3.1.3.5, 3.1.3.99
   H2O + IMP -> Inosine + phosphate  (cytosol)
   Genes: SG9_RS22545 or SG9_RS09745 or SG9_RS07625
   Rhea 27721; KEGG R01126; MetaNetX MNXR102030

11. ureidoglycolate dehydrogenase (URDGLYCD), EC 1.1.1.154
   NAD+ + (-)-Ureidoglycolate -> H+ + NADH + Oxalureate  (cytosol)
   Genes: SG9_RS09890
   MetaNetX MNXR5296

12. (S)-urdglyc[c]:nad[c]P+ oxidoreductase (URDGLYCR), EC 1.1.1.154
   NADP+ + (-)-Ureidoglycolate <-> H+ + NADPH + Oxalureate  (cytosol)
   Genes: SG9_RS09890
   MetaNetX MNXR6856

13. Xanthine phosphoribosyltransferase, reversible (XPPTr), EC 2.4.2.22, 2.4.2.8
   Diphosphate + Xanthosine 5-phosphate <-> 5-Phospho-alpha-D-ribose 1-diphosphate + Xanthine  (cytosol)
   Genes: SG9_RS08290 or SG9_RS08945
   MetaNetX MNXR70076

Genes: SG9_RS09915, SG9_RS09910, SG9_RS14895, SG9_RS07710, SG9_RS09865, SG9_RS22545, SG9_RS09745, SG9_RS07625, SG9_RS27565, SG9_RS18475, SG9_RS09890, SG9_RS08290, SG9_RS08945